KBase model GCF_000013365.1: Carotenoid biosynthesis
Organism: Rhodopseudomonas palustris HaA2
3 reactions and 3 genes.
The model file names no subsystems; reactions are grouped by the subsystem or pathway that their identifiers have in BiGG, VMH, KEGG or MetaCyc, so a group may be only a fragment of its pathway.

1. Geranylgeranyl-diphosphate:geranylgeranyl-diphosphate geranylgeranyltransferase (rxn01489_c0), EC 2.5.1.32, 2.5.1.99
   2 Geranylgeranyl diphosphate => PPi + H+ + Prephytoene diphosphate  (cytosol)
   Genes: RPB_RS20210 and RPB_RS08680 and RPB_RS13745

2. prephytoene diphosphate:geranylgeranyl-diphosphate geranylgeranyltransferase (rxn02945_c0), EC 2.5.1.32
   Prephytoene diphosphate => PPi + H+ + 15-cis-Phytoene  (cytosol)
   Genes: RPB_RS20210 and RPB_RS08680 and RPB_RS13745

3. prephytoene diphosphate:geranylgeranyl-diphosphate geranylgeranyltransferase (rxn05031_c0), EC 2.5.1.32
   Prephytoene diphosphate => PPi + H+ + Phytoene  (cytosol)
   Genes: RPB_RS08680 and RPB_RS13745 and RPB_RS20210

Genes: RPB_RS20210, RPB_RS08680, RPB_RS13745